Cofactor and Prosthetic Group Metabolism in an organism or community that the file does not name
Subsystem of SRR9220596.asm1 (Gibbons-Lab/2021_microbiome_course_data), a genome-scale metabolic model of an organism or community that the file does not name. It holds 22 reactions and 28 genes.
The model file names no subsystems; reactions are grouped by the subsystem or pathway that their identifiers have in BiGG, VMH, KEGG or MetaCyc, so a group may be only a fragment of its pathway.

1. Alkaline phosphatase (Dihydroneopterin)
   2-Amino-4-hydroxy-6-(erythro-1,2,3-trihydroxypropyl)dihydropteridine triphosphate + 3 H2O => Dihydroneopterin + 2 H+ + 3 Phosphate  (cytosol)
   Genes: k141_180_84

2. GTP cyclohydrolase II
   GTP + 3 H2O => 2 5 Diamino 6 hydroxy 4 5 phosphoribosylamino pyrimidine + Formate + 2 H+ + Diphosphate  (cytosol)
   Genes: k141_172_53

3. ATP:GTP 3'-diphosphotransferase, EC 2.7.6.5
   ATP + GTP => AMP + Guanosine 3'-diphosphate 5'-triphosphate + H+  (cytosol)
   Genes: k141_6_110

4. Hydroxymethylpyrimidine kinase (ATP)
   4-Amino-5-hydroxymethyl-2-methylpyrimidine + ATP => 4-Amino-2-methyl-5-phosphomethylpyrimidine + ADP + H+  (cytosol)
   Genes: k141_90_324

5. 6-hydroxymethyl-dihydropterin pyrophosphokinase
   6-hydroxymethyl dihydropterin + ATP => 6-hydroxymethyl-dihydropterin pyrophosphate + AMP + H+  (cytosol)
   Genes: k141_175_19

6. Lipoate-ATP adenylate transferase
   ATP + H+ + Lipoate => Lipoyl-AMP + Diphosphate  (cytosol)
   Genes: k141_55_64

7. Nicotinamide ribonucleotide phosphohydrolase
   H2O + NMN => Phosphate + N Ribosylnicotinamide  (cytosol)
   Genes: k141_227_53

8. Purine-nucleoside phosphorylase
   Phosphate + N Ribosylnicotinamide <=> Nicotinamide + Alpha-D-Ribose 1-phosphate + H+  (cytosol)
   Genes: k141_55_62

9. Nucleotide phosphatase
   Nicotinate D-ribonucleoside + Phosphate <=> Nicotinate + Alpha-D-Ribose 1-phosphate + H+  (cytosol)
   Genes: k141_55_62

10. Pantothenate synthase
   Beta-Alanine + ATP + (R)-Pantoate => AMP + (R)-Pantothenate + Diphosphate + H+  (cytosol)
   Genes: k141_175_10

11. Phosphopantothenate-cysteine ligase
   D-4'-Phosphopantothenate + CTP + L-Cysteine => N-((R)-4-Phosphopantothenoyl)-L-cysteine + CMP + Diphosphate + H+  (cytosol)
   Genes: k141_6_121

12. Pyridoxal kinase
   ATP + Pyridoxal => ADP + Pyridoxal 5'-phosphate + H+  (cytosol)
   Genes: k141_90_324

13. Riboflavin synthase
   4-(1-D-Ribitylamino)-5-aminouracil + 3,4-dihydroxy-2-butanone 4-phosphate => 6,7-Dimethyl-8-(1-D-ribityl)lumazine + 2 H2O + Phosphate  (cytosol)
   Genes: k141_180_53

14. Staphyloferrin A Mediated Iron Acquisition
   Fe2+ + Staphyloferrin A <=> Iron bound extracellular staphyloferrin A  (extracellular space)
   Genes: k141_130_22 and k141_130_23 and k141_130_24

15. Staphyloferrin B Mediated Iron Acquisition
   Fe2+ + Staphyloferrin B <=> Iron bound extracellular staphyloferrin B  (extracellular space)
   Genes: k141_130_22 and k141_130_23 and k141_130_24

16. Superoxide dismutase
   2 Superoxide anion + 2 H+ => Hydrogen peroxide + O2  (cytosol)
   Genes: k141_44_61

17. Hydrogen peroxide reductase (thioredoxin), EC 1.11.1.15, 1.11.1.16
   Hydrogen peroxide + Reduced thioredoxin => 2 H2O + Oxidized thioredoxin  (cytosol)
   Genes: k141_0_79 or k141_130_40 or k141_168_69 or (k141_130_40 and k141_168_69) or (k141_168_69 and k141_236_111) or (k141_227_41 and k141_236_111) or (k141_236_111 and k141_236_6) or (k141_130_40 and k141_130_41 and k141_168_69) or (k141_130_40 and k141_130_41 and k141_236_6)

18. Thiazole phosphate synthesis
   ATP + L-Cysteine + 1-deoxy-D-xylulose 5-phosphate + L-Tyrosine => 4-Hydroxy-benzyl alcohol + 4-Methyl-5-(2-phosphoethyl)-thiazole + L-Alanine + AMP + CO2 + H2O + Diphosphate + H+  (cytosol)
   Genes: k141_236_58

19. Uroporphyrinogen methyltransferase
   2 S-Adenosyl-L-methionine + Uroporphyrinogen III => 2 S-Adenosyl-L-homocysteine + Dihydrosirohydrochlorin + H+  (cytosol)
   Genes: k141_138_155

20. Glycine-cleavage complex
   GcvH N6-(lipoyl)lysine + Glycine + H+ => CO2 + S-Aminomethyldihydrolipoylprotein (gcvH)  (cytosol)
   Genes: k141_181_141 and k141_181_142

21. Glycine cleavage complex
   S-Aminomethyldihydrolipoylprotein (gcvH) + 5,6,7,8-Tetrahydrofolate => Dihydrolipolprotein (gcvH) + 5,10-Methylenetetrahydrofolate + Ammonium  (cytosol)
   Genes: k141_181_142 and k141_181_143

22. Glycine-cleavage complex
   Dihydrolipolprotein (gcvH) + NAD+ <=> GcvH N6-(lipoyl)lysine + H+ + NADH  (cytosol)
   Genes: k141_178_9 and k141_181_142